One subsystem of yeast_test (molecular-systems-biology/thermo-flux), a genome-scale metabolic model of an organism or community that the file does not name: 4 reactions.
The model file names no subsystems; reactions are grouped by the subsystem or pathway that their identifiers have in BiGG, VMH, KEGG or MetaCyc, so a group may be only a fragment of its pathway.

1. 5 10 methylenetetrahydrofolatereductase  NADPH, EC 1.5.1.20
   5,10-Methylenetetrahydrofolate + NADPH ⇌ 5-Methyltetrahydrofolate + NADP+  (cytosol)

2. FTHFL
   ATP C10H12N5O13P3 + Formate + 5,6,7,8-Tetrahydrofolate ⇌ 10-Formyltetrahydrofolate + ADP C10H12N5O10P2 + Phosphate  (cytosol)

3. Methenyltetrahydrofolate cyclohydrolase, EC 1.5.1.15, 3.5.4.9
   H2O + 5,10-Methenyltetrahydrofolate ⇌ 10-Formyltetrahydrofolate  (cytosol)

4. Methylenetetrahydrofolate dehydrogenase (NADP), EC 1.5.1.5
   5,10-Methylenetetrahydrofolate + NADP+ ⇌ 5,10-Methenyltetrahydrofolate + NADPH  (cytosol)

Subsystem: Folate Metabolism